One subsystem of Path2Models BMID000000141048, a genome-scale metabolic model of Yersinia pestis (strain Z176003): 7 reactions and 9 genes.
The model assigns no subsystems; reactions are grouped by the KEGG pathway of their KEGG reaction, so a group may be only a fragment of its pathway. Arrows are two-way because the pipeline did not curate directions.

1. L-Glutamine amidohydrolase, EC 1.4.1.13, 1.4.7.1, 3.5.1.2, 3.5.1.38, 4.3.3.6, 6.3.5.4, 6.3.5.5
   H2O + L-glutamine zwitterion <-> NH4(+) + L-glutamate  (intracellular)
   Genes: YPZ3_0778 or YPZ3_0023
   KEGG R00256

2. L-Glutamate:NADP+ oxidoreductase (deaminating), EC 1.4.1.13, 1.4.1.2, 1.4.1.3, 1.4.1.4
   H2O + NADP(+) + L-glutamate <-> H(+) + NH4(+) + 2-oxoglutarate + NADPH  (intracellular)
   Genes: YPZ3_2193 or YPZ3_1287 or YPZ3_3210 or YPZ3_3211
   KEGG R00248

3. L-glutamate:NAD+ oxidoreductase (deaminating), EC 1.4.1.2, 1.4.1.3, 1.4.1.4
   H2O + NAD(+) + L-glutamate <-> H(+) + NADH(2-) + NH4(+) + 2-oxoglutarate  (intracellular)
   Genes: YPZ3_2193 or YPZ3_1287 or YPZ3_3210 or YPZ3_3211
   KEGG R00243

4. D-Glutamine amidohydrolase, EC 3.5.1.2, 3.5.1.35, 3.5.1.38
   NH4(+) + D-glutamate <-> D-glutamine + H2O  (intracellular)
   Genes: YPZ3_0778
   KEGG R01579

5. glutamate racemase, EC 5.1.1.3
   L-glutamate <-> D-glutamate  (intracellular)
   Genes: YPZ3_3450
   KEGG R00260

6. UDP-N-acetylmuramoyl-L-alanine:D-glutamate ligase(ADP-forming), EC 6.3.2.9
   H(+) + ADP + phosphate + UDP-N-acetylmuramoyl-L-alanyl-D-glutamate(4-) <-> UDP-N-acetylmuramoyl-L-alaninate(3-) + ATP + D-glutamate  (intracellular)
   Genes: YPZ3_0531
   KEGG R02783

7. UDP-N-acetylmuramate:L-alanine ligase (ADP-forming), EC 6.3.2.8
   H(+) + UDP-N-acetylmuramoyl-L-alaninate(3-) + ADP + phosphate <-> ATP + L-alanine zwitterion + UDP-N-acetyl-alpha-D-muramate  (intracellular)
   Genes: YPZ3_0534
   KEGG R03193

Genes: YPZ3_2193, YPZ3_1287, YPZ3_3210, YPZ3_3211, YPZ3_0778, YPZ3_0023, YPZ3_0534, YPZ3_0531, YPZ3_3450

Subsystem: D-Glutamine and D-glutamate metabolism